Path2Models BMID000000140417: Dioxin degradation
Organism: Oceanithermus profundus (strain DSM 14977 / NBRC 100410 / VKM B-2274 / 506)
2 reactions and 1 gene.
The model assigns no subsystems; reactions are grouped by the KEGG pathway of their KEGG reaction, so a group may be only a fragment of its pathway. Arrows are two-way because the pipeline did not curate directions.

1. acetaldehyde:NAD+ oxidoreductase (CoA-acetylating) (MNXR353_i), EC 1.2.1.10
   H(+) + NADH(2-) + acetyl-CoA(4-) <=> CoA + acetaldehyde + NAD(+)  (intracellular)
   Genes: MetaCyc_GH5I_2018_MONOMER

2. 4-Oxalocrotonate carboxy-lyase (MNXR59375_i), EC 4.1.1.77
   H(+) + (3E)-2-oxohex-3-enedioate <=> CO(2) + 2-Hydroxy-2,4-pentadienoate  (intracellular)